. (ModelSEED/MicrobiomeNotebooks): D-Alanine metabolism
Organism: Holdemanella biformis DSM 3989
3 reactions and 3 genes.
The model file names no subsystems; reactions are grouped by the subsystem or pathway that their identifiers have in BiGG, VMH, KEGG or MetaCyc, so a group may be only a fragment of its pathway.

1. alanine racemase (rxn00283_c0), EC 5.1.1.1
   L-Alanine <=> D-Alanine  (cytosol)
   Genes: KJCAKO_00995

2. D-Alanine:2-oxoglutarate aminotransferase (rxn00849_c0), EC 2.6.1.21
   2-Oxoglutarate + D-Alanine <=> Pyruvate + D-Glutamate  (cytosol)
   Genes: KJCAKO_09320

3. D-AlanineD-Alanine ligase (ADP-forming) (rxn00851_c0), EC 6.3.2.4
   ATP + 2 D-Alanine => ADP + Phosphate + H+ + Ala-Ala  (cytosol)
   Genes: KJCAKO_00990

Genes: KJCAKO_09320, KJCAKO_00995, KJCAKO_00990